Biosynthesis of nucleotide sugars - Jatrophihabitans telluris
KEGG pathway jtl01250
Organism: Jatrophihabitans telluris (Prokaryotes > Bacteria > Actinomycetota > Jatrophihabitans)
Derived from the reference map by orthology, which does not show that the pathway is active here.
Only part of this genome's gene assignments is listed here.
Class: Pathway map

## UDP-Glc biosynthesis, Glc => UDP-Glc (module M00549, complete in this genome)
(1) alpha-D-Glucose => alpha-D-Glucose 6-phosphate. ATP + alpha-D-Glucose <=> ADP + alpha-D-Glucose 6-phosphate (R01786, EC 2.7.1.2). Catalysed by glucokinase: M6D93_07465. Alternatively: Polyphosphate + alpha-D-Glucose <=> Polyphosphate + alpha-D-Glucose 6-phosphate (R02189, EC 2.7.1.63). Catalysed by polyphosphate glucokinase: M6D93_10330.
(2) alpha-D-Glucose 6-phosphate => D-Glucose 1-phosphate. D-Glucose 1-phosphate <=> alpha-D-Glucose 6-phosphate (R00959, EC 5.4.2.2). Catalysed by phosphoglucomutase: pgm (M6D93_01720).
(3) D-Glucose 1-phosphate => UDP-glucose. UTP + D-Glucose 1-phosphate <=> Diphosphate + UDP-glucose (R00289, EC 2.7.7.9). Catalysed by UTP--glucose-1-phosphate uridylyltransferase: M6D93_04350.

## dTDP-L-Rha biosynthesis, Glc-1P => dTDP-L-Rha (module M00793, complete in this genome)
(1) D-Glucose 1-phosphate => dTDP-glucose. dTTP + D-Glucose 1-phosphate <=> Diphosphate + dTDP-glucose (R02328, EC 2.7.7.24). Catalysed by glucose-1-phosphate thymidylyltransferase: rfbA (M6D93_17375).
(2) dTDP-glucose => dTDP-4-oxo-6-deoxy-D-glucose. dTDP-glucose <=> dTDP-4-oxo-6-deoxy-D-glucose + H2O (R06513, EC 4.2.1.46). Catalysed by dTDP-glucose 4,6-dehydratase: rfbB (M6D93_14810).
(3) dTDP-4-oxo-6-deoxy-D-glucose <=> dTDP-4-dehydro-beta-L-rhamnose (R06514, EC 5.1.3.13). Catalysed by dTDP-4-dehydrorhamnose 3,5-epimerase: M6D93_13215.
(4) dTDP-4-dehydro-beta-L-rhamnose => dTDP-L-rhamnose. dTDP-L-rhamnose + NADP+ <=> dTDP-4-dehydro-beta-L-rhamnose + NADPH + H+ (R02777, EC 1.1.1.133). Catalysed by dTDP-4-dehydrorhamnose reductase: rfbD (M6D93_14805).

## UDP-MurNAc biosynthesis, Fru-6P => UDP-MurNAc (module M00995, complete in this genome)
(1) D-Fructose 6-phosphate => D-Glucosamine 6-phosphate. Reaction R00768.
(2) D-Glucosamine 6-phosphate => alpha-D-Glucosamine 1-phosphate. alpha-D-Glucosamine 1-phosphate <=> D-Glucosamine 6-phosphate (R02060, EC 5.4.2.10). Catalysed by phosphoglucosamine mutase: glmM (M6D93_16685).
(3) alpha-D-Glucosamine 1-phosphate => N-Acetyl-alpha-D-glucosamine 1-phosphate. Acetyl-CoA + alpha-D-Glucosamine 1-phosphate <=> CoA + N-Acetyl-alpha-D-glucosamine 1-phosphate (R05332, EC 2.3.1.157). Catalysed by bifunctional UDP-N-acetylglucosamine pyrophosphorylase / glucosamine-1-phosphate N-acetyltransferase: glmU (M6D93_04865).
(4) N-Acetyl-alpha-D-glucosamine 1-phosphate => UDP-N-acetyl-alpha-D-glucosamine. UTP + N-Acetyl-alpha-D-glucosamine 1-phosphate <=> Diphosphate + UDP-N-acetyl-alpha-D-glucosamine (R00416, EC 2.7.7.23). Catalysed by bifunctional UDP-N-acetylglucosamine pyrophosphorylase / glucosamine-1-phosphate N-acetyltransferase: glmU.
(5) UDP-N-acetyl-alpha-D-glucosamine => UDP-N-acetyl-3-(1-carboxyvinyl)-D-glucosamine. Phosphoenolpyruvate + UDP-N-acetyl-alpha-D-glucosamine <=> UDP-N-acetyl-3-(1-carboxyvinyl)-D-glucosamine + Orthophosphate (R00660, EC 2.5.1.7). Catalysed by UDP-N-acetylglucosamine 1-carboxyvinyltransferase: murA (M6D93_07680).
(6) UDP-N-acetyl-3-(1-carboxyvinyl)-D-glucosamine => UDP-N-acetylmuramate. Reaction R03191 or R03192.

## UDP-Gal biosynthesis, Gal => UDP-Gal (module M00554, complete in this genome)
(1) alpha-D-Galactose => alpha-D-Galactose 1-phosphate. ATP + alpha-D-Galactose <=> ADP + alpha-D-Galactose 1-phosphate (R01092, EC 2.7.1.6). Catalysed by galactokinase: galK (M6D93_16180).
(2) alpha-D-Galactose 1-phosphate => UDP-alpha-D-galactose. UDP-glucose + alpha-D-Galactose 1-phosphate <=> D-Glucose 1-phosphate + UDP-alpha-D-galactose (R00955, EC 2.7.7.12). Catalysed by UDPglucose--hexose-1-phosphate uridylyltransferase: galT (M6D93_03690).

## UDP-Galf biosynthesis, UDP-Glc => UDP-Galf (module M01004, complete in this genome)
(1) UDP-glucose <=> UDP-alpha-D-galactose (R00291, EC 5.1.3.2). Catalysed by UDP-glucose 4-epimerase: M6D93_02425, galE (M6D93_16175).
(2) UDP-alpha-D-galactose <=> UDP-alpha-D-galactofuranose (R00505, EC 5.4.99.9). Catalysed by UDP-galactopyranose mutase: glf (M6D93_16785).

## GDP-Man biosynthesis, Fru-6P => GDP-Man (module M01000, complete in this genome)
(1) D-Fructose 6-phosphate <=> D-Mannose 6-phosphate. D-Mannose 6-phosphate <=> D-Fructose 6-phosphate (R00772, EC 5.3.1.8). Catalysed by mannose-6-phosphate isomerase: manA (M6D93_14655).
(2) D-Mannose 6-phosphate <=> D-Mannose 1-phosphate (R01818, EC 5.4.2.8). Catalysed by phosphomannomutase: M6D93_14675, M6D93_16050.
(3) D-Mannose 1-phosphate => GDP-mannose. Reaction R00885.

## Further reactions
UDP-glucose => UDP-glucuronate. UDP-glucose + H2O + 2 NAD+ <=> UDP-glucuronate + 2 NADH + 2 H+ (R00286, EC 1.1.1.22). Catalysed by UDPglucose 6-dehydrogenase: M6D93_06115.
D-Glucose 1-phosphate => ADP-glucose. ATP + D-Glucose 1-phosphate <=> Diphosphate + ADP-glucose (R00948, EC 2.7.7.27). Catalysed by glucose-1-phosphate adenylyltransferase: glgC (M6D93_15520).
dTDP-6-deoxy-beta-L-talose <=> dTDP-L-rhamnose (R10279, EC 5.1.3.25). Catalysed by dTDP-L-rhamnose 4-epimerase: M6D93_15935.
alpha-D-Glucose 6-phosphate <=> D-Fructose 6-phosphate (R13199, EC 5.3.1.9). Catalysed by glucose-6-phosphate isomerase: pgi (M6D93_18840).
UDP-L-arabinose <=> UDP-L-arabinofuranose (R09009, EC 5.4.99.9). Catalysed by UDP-galactopyranose mutase: glf.
D-Fructose => D-Fructose 6-phosphate. ATP + D-Fructose <=> ADP + D-Fructose 6-phosphate (R00760, EC 2.7.1.4). Catalysed by fructokinase: M6D93_10110.

## Modules complete in this genome
UDP-Glc biosynthesis, Glc => UDP-Glc (M00549)
UDP-Gal biosynthesis, Gal => UDP-Gal (M00554)
dTDP-L-Rha biosynthesis, Glc-1P => dTDP-L-Rha (M00793)
UDP-GlcNAc biosynthesis, prokaryotes, Fru-6P => UDP-GlcNAc (M00909)
UDP-MurNAc biosynthesis, Fru-6P => UDP-MurNAc (M00995)
UDP-Galf biosynthesis, UDP-Glc => UDP-Galf (M01004)
GDP-Man biosynthesis, Fru-6P => GDP-Man (M01000)
